Fatty acid biosynthesis in Homo sapiens
Subsystem of blankName (saracardoso/Metabolic_Models), a genome-scale metabolic model of Homo sapiens. It holds 62 reactions and 22 genes.

- H2O + palmitoyl-CoA => CoA + H+ + palmitate in the peroxisome. MAR00709 (EC 3.1.2.2, 3.1.2.22), encoded by ACOT7 or ACOT2 or PPT1 or BAAT or ACOT4 or ACOT1 or ACOT6 or PPT2 or EGFL8. PMID 10092594, 6151837. Closed in the default model.
- dodecanoyl-[ACP] + H2O => [ACP] + H+ + lauric acid in the cytosol. MAR02172 (EC 3.1.2.14, 3.1.2.21), encoded by OLAH or FASN. Closed in the default model.
- [ACP] + acetyl-CoA => acetyl-[ACP] + CoA in the cytosol. MAR02150 (EC 2.3.1.85), encoded by FASN. PMID 11750882, 4452359, 6137188, 7567999, 7834997, 8962082.
- [ACP] + malonyl-CoA => CoA + malonyl-[ACP] in the cytosol. MAR02151 (EC 2.3.1.85, 2.3.1.39), encoded by MCAT or FASN. PMID 11750882, 12882974, 4452359, 6137188, 7567999, 7834997, 8962082.
- H+ + hexadecanoyl-[ACP] + malonyl-[ACP] => [ACP] + CO2 + 3-Oxostearoyl-ACP in the cytosol. 3-Oxoacyl-Acp Synthase, Mitochondrial Polyunsaturated Fatty Acid Biosynthesis (EC 2.3.1.85), encoded by OXSM. PMID 11750882, 4452359, 6137188, 7567999, 7834997, 8962082.
- H+ + NADPH + 3-Oxostearoyl-ACP => NADP+ + 3-Hydroxystearoyl-ACP in the cytosol. Fatty Acid Synthase Polyunsaturated Fatty Acid Biosynthesis (EC 2.3.1.85), encoded by FASN. PMID 11750882, 4452359, 6137188, 7567999, 7834997, 8962082.
- 3-Hydroxystearoyl-ACP => H2O + (2E)-Octadecenoyl-ACP in the cytosol. Fatty Acid Synthase Polyunsaturated Fatty Acid Biosynthesis (EC 2.3.1.85), encoded by FASN. PMID 7567999.
- H+ + NADPH + (2E)-Octadecenoyl-ACP => NADP+ + Stearoyl-ACP in the cytosol. Fatty Acid Synthase Polyunsaturated Fatty Acid Biosynthesis (EC 2.3.1.85), encoded by FASN. PMID 7567999.
- H2O + Stearoyl-ACP => [ACP] + H+ + stearate in the cytosol. Oleoyl-Acp Hydrolase (EC 2.3.1.85), encoded by OLAH. PMID 7567999.
- H2O + tetradecanoyl-[ACP] => [ACP] + H+ + myristic acid in the cytosol. MAR02177 (EC 3.1.2.14, 2.3.1.85), encoded by OLAH or FASN. Closed in the default model.
- H2O + hexadecanoyl-[ACP] => [ACP] + H+ + palmitate in the cytosol. MAR02182 (EC 3.1.2.14, 2.3.1.85), encoded by OLAH or FASN. PMID 7567999. Closed in the default model.
- 3 H+ + malonyl-CoA + 2 NADPH + palmitate => CO2 + CoA + H2O + 2 NADP+ + stearate in the cytosol. Fas180 (EC 2.7.1.91), no gene assigned. PMID 22041191. Closed in the default model.
- H2O + tridecanoyl-[ACP] => [ACP] + H+ + tridecylic acid in the cytosol. MAR02248 (EC 3.1.2.14, 2.3.1.85), encoded by OLAH or FASN. Closed in the default model.
- H2O + pentadecanoyl-[ACP] => [ACP] + H+ + pentadecylic acid in the cytosol. MAR02253 (EC 3.1.2.14, 2.3.1.85), encoded by OLAH or FASN. Closed in the default model.
- H2O + heptadecanoyl-[ACP] => [ACP] + H+ + margaric acid in the cytosol. MAR02258 (EC 3.1.2.14, 2.3.1.85), encoded by OLAH or FASN. Closed in the default model.
- H+ + linolenoyl-CoA + NADH + O2 => (6Z,9Z,12Z,15Z)-octadecatetraenoyl-CoA + 2 H2O + NAD+ in the cytosol. Fatty Acyl Coenzyme A Desaturase (N-C18:2CoA -> N-C18:3CoA) (EC 1.14.19.1), encoded by FADS2.
- (6Z,9Z,12Z,15Z)-octadecatetraenoyl-CoA + 5 H+ + malonyl-CoA + 4 NADPH + O2 => (8Z,11Z,14Z,17Z)-eicosatetraenoyl-CoA + CO2 + CoA + 3 H2O + 4 NADP+ in the cytosol. Fatty-Acyl Coenzyme A Elongation (N-C20:4CoA) (EC 2.3.1.86), encoded by ELOVL5 or ELOVL4 or ELOVL6 or ELOVL2. PMID 11138005, 15189125. Closed in the default model.
- (8Z,11Z,14Z,17Z)-eicosatetraenoyl-CoA + H+ + NADH + O2 => (5Z,8Z,11Z,14Z,17Z)-eicosapentaenoyl-CoA + 2 H2O + NAD+ in the cytosol. Fatty Acyl Coenzyme A Desaturase (N-C20:4CoA -> N-C20:5CoA) (EC 1.14.19.1), encoded by FADS1.
- (5Z,8Z,11Z,14Z,17Z)-eicosapentaenoyl-CoA + 5 H+ + malonyl-CoA + 4 NADPH + O2 => (7Z,10Z,13Z,16Z,19Z)-docosapentaenoyl-CoA + CO2 + CoA + 3 H2O + 4 NADP+ in the cytosol. Fatty-Acyl Coenzyme A Elongation (N-C20:5CoA) (EC 2.3.1.86), encoded by ELOVL5 or ELOVL4 or ELOVL6 or ELOVL2. PMID 11138005, 15189125. Closed in the default model.
- H+ + linoleoyl-CoA + NADH + O2 => gamma-linolenoyl-CoA + 2 H2O + NAD+ in the cytosol. Fatty Acyl Coenzyme A Desaturase (N-C18:2CoA -> N-C18:3CoA) (EC 1.14.99.25), encoded by FADS2 or FADS1.
- gamma-linolenoyl-CoA + 5 H+ + malonyl-CoA + 4 NADPH + O2 => CO2 + CoA + dihomo-gamma-linolenoyl-CoA + 3 H2O + 4 NADP+ in the cytosol. Fatty-Acyl Coenzyme A Elongation (N-C18:3CoA) (EC 2.3.1.86), encoded by ELOVL5 or ELOVL4 or ELOVL6 or ELOVL2. PMID 11138005, 15189125. Closed in the default model.
- dihomo-gamma-linolenoyl-CoA + H+ + NADH + O2 => arachidonyl-CoA + 2 H2O + NAD+ in the cytosol. Fatty Acyl Coenzyme A Desaturase (N-C20:3CoA -> N-C20:4CoA) (EC 1.14.19.1), encoded by FADS1.
- arachidonyl-CoA + 5 H+ + malonyl-CoA + 4 NADPH + O2 => (7Z,10Z,13Z,16Z)-docosatetraenoyl-CoA + CO2 + CoA + 3 H2O + 4 NADP+ in the cytosol. Fatty-Acyl Coenzyme A Elongation (N-C20:4CoA) (EC 2.3.1.86), encoded by ELOVL5 or ELOVL4 or ELOVL6 or ELOVL2. PMID 11138005, 15189125. Closed in the default model.
- H+ + NADH + O2 + (7Z,10Z,13Z,16Z)-docosatetraenoyl-CoA => (4Z,7Z,10Z,13Z,16Z)-docosapentaenoyl-CoA + 2 H2O + NAD+ in the peroxisome. Fatty Acyl Coenzyme A Desaturase (N-C22:4CoA -> N-C22:5CoA) (EC 1.14.19.1), no gene assigned.
- H+ + NADH + O2 + (7Z,10Z,13Z,16Z,19Z)-docosapentaenoyl-CoA => (4Z,7Z,10Z,13Z,16Z,19Z)-docosahexaenoyl-CoA + 2 H2O + NAD+ in the peroxisome. Fatty Acyl Coenzyme A Desaturase (N-C22:5CoA -> N-C22:6CoA) (EC 1.14.19.1), no gene assigned. Closed in the default model.
- acetyl-CoA + 9 H+ + 3 malonyl-CoA + 6 NADPH => 3 CO2 + 3 CoA + 3 H2O + 6 NADP+ + octanoyl-CoA in the cytosol. Fatty Acyl Coenzyme A Synthase (N-C8:0CoA), Lumped Reaction (EC 2.3.1.86), encoded by FASN. PMID 11756679, 15507492, 2669958. Closed in the default model.
- 3 H+ + malonyl-CoA + 2 NADPH + octanoyl-CoA => CO2 + CoA + decanoyl-CoA + H2O + 2 NADP+ in the cytosol. Fatty Acyl Coenzyme A Synthase (N-C10:0CoA) (EC 2.3.1.86), no gene assigned. PMID 11756679, 15507492, 2669958. Closed in the default model.
- decanoyl-CoA + 3 H+ + malonyl-CoA + 2 NADPH => CO2 + CoA + H2O + lauroyl-CoA + 2 NADP+ in the cytosol. Fatty-Acyl Coenzyme A Synthase (N-C12:0CoA) (EC 2.3.1.86), no gene assigned. PMID 11756679, 15507492. Closed in the default model.
- 3 H+ + lauroyl-CoA + malonyl-CoA + 2 NADPH => CO2 + CoA + H2O + myristoyl-CoA + 2 NADP+ in the cytosol. Fatty-Acyl Coenzyme A Synthase (N-C14:0CoA) (EC 2.3.1.86), no gene assigned. PMID 11756679, 15507492, 2669958. Closed in the default model.
- 3 H+ + malonyl-CoA + myristoyl-CoA + 2 NADPH => CO2 + CoA + H2O + 2 NADP+ + palmitoyl-CoA in the cytosol. Fatty-Acyl Coenzyme A Synthase (N-C16:0CoA) (EC 2.3.1.86), no gene assigned. PMID 11756679, 15507492, 2669958. Closed in the default model.
- H+ + NADH + O2 + palmitoyl-CoA => 2 H2O + NAD+ + palmitoleoyl-CoA in the cytosol. Palmitoyl Coenzyme A Desaturase (N-C16:0CoA -> N-C16:1CoA) (EC 1.14.19.1), encoded by SCD. PMID 14967823.
- H+ + malonyl-CoA + palmitoleoyl-CoA => CO2 + CoA + 3-Oxo-Cis-9-Octadecenoyl Coenzyme A in the cytosol. RE3241C (EC 2.3.1.16), encoded by ELOVL5 or ELOVL4 or ELOVL6 or ELOVL2. PMID 10970790. Closed in the default model.
- H+ + NADPH + 3-Oxo-Cis-9-Octadecenoyl Coenzyme A => NADP+ + 3(S)-Hydroxy-Cis-9-Octadecenoyl Coenzyme A in the cytosol. RE3242C (EC 2.3.1.16), no gene assigned. PMID 10970790. Closed in the default model.
- 3(S)-Hydroxy-Cis-9-Octadecenoyl Coenzyme A => H2O + Trans,Cis-2,9-Octadecadienoyl Coenzyme A in the cytosol. RE3243C (EC 4.2.1.17), no gene assigned. PMID 10970790, 11567032, 2114179. Closed in the default model.
- H+ + NADPH + Trans,Cis-2,9-Octadecadienoyl Coenzyme A => NADP+ + oleoyl-CoA in the cytosol. RE3244C (EC 5.1.99.4), no gene assigned. PMID 10970790. Closed in the default model.
- H+ + NADH + O2 + oleoyl-CoA => (6Z,9Z)-octadecadienoyl-CoA + 2 H2O + NAD+ in the cytosol. Fatty Acyl Coenzyme A Desaturase (N-C18:1CoA -> N-C18:2CoA) (EC 1.14.99.25), encoded by FADS2.
- 3 H+ + malonyl-CoA + 2 NADPH + palmitoyl-CoA => CO2 + CoA + H2O + 2 NADP+ + stearoyl-CoA in the cytosol. Fatty-Acyl Coenzyme A Synthase (N-C18:0CoA) (EC 2.3.1.86), no gene assigned. PMID 11756679, 15507492, 2669958. Closed in the default model.
- H+ + NADH + O2 + stearoyl-CoA => 2 H2O + NAD+ + oleoyl-CoA in the cytosol. Stearoyl Coenzyme A Desaturase (N-C18:0CoA -> N-C18:1CoA) (EC 1.14.19.1), encoded by SCD. PMID 14967823.
- H+ + NADH + O2 + stearoyl-CoA => 2 H2O + NAD+ + 11-Octadecenoyl Coenzyme A in the cytosol. Stearoyl Coenzyme A Desaturase (N-C18:0CoA -> N-C18:1CoA) (EC 1.14.19.1), encoded by SCD. PMID 14967823.
- H+ + NADH + O2 + 11-Octadecenoyl Coenzyme A => (6Z,9Z)-octadecadienoyl-CoA + 2 H2O + NAD+ in the cytosol. Fatty Acyl Coenzyme A Desaturase (N-C18:1CoA -> N-C18:2CoA) (EC 1.14.19.1), encoded by FADS2.
- H+ + NADH + O2 + stearoyl-CoA => (2E)-octadecenoyl-CoA + 2 H2O + NAD+ in the cytosol. Stearoyl Coenzyme A Desaturase (N-C18:0CoA -> N-C18:1CoA) (EC 1.14.19.1), encoded by SCD. PMID 14967823.
- (2E)-octadecenoyl-CoA + H+ + NADH + O2 => (6Z,9Z)-octadecadienoyl-CoA + 2 H2O + NAD+ in the cytosol. Fatty Acyl Coenzyme A Desaturase (N-C18:1CoA -> N-C18:2CoA) (EC 1.14.99.25), encoded by FADS2.
- H+ + myristoyl-CoA + NADH + O2 => 2 H2O + NAD+ + Tetradecenoyl Coenzyme A (N-C14:1) in the cytosol. Desaturation of Myristic Acid to 9-Tetradecenoic Acid (EC 1.14.19.1), encoded by FADS2.
- acetyl-CoA + 20 H+ + 7 malonyl-CoA + 14 NADPH => 7 CO2 + 8 CoA + 6 H2O + 14 NADP+ + palmitate in the cytosol. B-Ketoacyl Synthetase (Palmitate, N-C16:0) (EC 2.3.1.85), no gene assigned. PMID 11756679, 15507492, 2669958. Closed in the default model.
- HMA + NADP+ => 3-oxotetradecanoyl-[ACP] + H+ + NADPH in the cytosol. (3R)-3-Hydroxytetradecanoyl-[Acyl-Carrier-Protein]:NADP+ Oxidoreductase Fatty Acid Biosynthesis (EC 2.3.1.85), encoded by FASN. PMID 11750882, 4452359, 6137188, 7567999, 7834997, 8962082. Closed in the default model.
- H+ + malonyl-CoA + eicosanoyl-CoA => CO2 + CoA + 3-oxodocosanoyl-CoA in the extracellular. RE0569E, encoded by LOXL2. PMID 10479480. Closed in the default model.
- H+ + malonyl-CoA + palmitoleoyl-CoA => CO2 + CoA + 3-Oxo-Cis-9-Octadecenoyl Coenzyme A in the endoplasmic reticulum. RE3241R (EC 2.3.1.16), encoded by ELOVL5 or ELOVL1 or ELOVL6 or ELOVL2. PMID 10970790. Closed in the default model.
- H+ + NADPH + 3-Oxo-Cis-9-Octadecenoyl Coenzyme A => NADP+ + 3(S)-Hydroxy-Cis-9-Octadecenoyl Coenzyme A in the endoplasmic reticulum. RE3242R (EC 4.2.1.17), encoded by ELOVL1. PMID 10970790. Closed in the default model.
- 3(S)-Hydroxy-Cis-9-Octadecenoyl Coenzyme A => H2O + Trans,Cis-2,9-Octadecadienoyl Coenzyme A in the endoplasmic reticulum. RE3243R (EC 4.2.1.17), encoded by ELOVL1. PMID 10970790, 11567032, 2114179. Closed in the default model.
- H+ + NADPH + Trans,Cis-2,9-Octadecadienoyl Coenzyme A => NADP+ + oleoyl-CoA in the endoplasmic reticulum. RE3244R, encoded by ELOVL1. PMID 10970790. Closed in the default model.
- H+ + malonyl-CoA + oleoyl-CoA => CO2 + CoA + 3-oxo-11-cis-eicosenoyl-CoA in the endoplasmic reticulum. RE3224R, encoded by ELOVL5 or ELOVL1 or ELOVL6 or ELOVL2. PMID 10970790. Closed in the default model.
- H+ + NADPH + 3-oxo-11-cis-eicosenoyl-CoA => NADP+ + 3(S)-hydroxy-11-cis-eicosenoyl-CoA in the endoplasmic reticulum. RE3227R, encoded by ELOVL1. PMID 10970790. Closed in the default model.
- 3(S)-hydroxy-11-cis-eicosenoyl-CoA => H2O + trans,cis-2,11-eicosadienoyl-CoA in the endoplasmic reticulum. RE3228R, encoded by ELOVL1. PMID 10970790. Closed in the default model.
- H+ + NADPH + trans,cis-2,11-eicosadienoyl-CoA => (11Z)-eicosenoyl-CoA + NADP+ in the endoplasmic reticulum. RE3229R, encoded by ELOVL1. PMID 10970790. Closed in the default model.
- (11Z)-eicosenoyl-CoA + H+ + malonyl-CoA => CO2 + CoA + 3-oxo-13cis-docosenoyl-CoA in the endoplasmic reticulum. RE3225R, encoded by ELOVL5 or ELOVL1 or ELOVL6 or ELOVL2. PMID 10970790. Closed in the default model.
- H+ + NADPH + 3-oxo-13cis-docosenoyl-CoA => NADP+ + 3(S)-hydroxy-13-cis-docosenoyl-CoA in the endoplasmic reticulum. RE3230R, encoded by ELOVL1. PMID 10970790. Closed in the default model.
- 3(S)-hydroxy-13-cis-docosenoyl-CoA => H2O + trans,cis-2,13-docosadienoyl-CoA in the endoplasmic reticulum. RE3231R, encoded by ELOVL1. PMID 10970790. Closed in the default model.
- H+ + NADPH + trans,cis-2,13-docosadienoyl-CoA => (13Z)-docosenoyl-CoA + NADP+ in the endoplasmic reticulum. RE3232R, encoded by ELOVL1. PMID 10970790. Closed in the default model.
- (13Z)-docosenoyl-CoA + H+ + malonyl-CoA => CO2 + CoA + 3-oxo-cis-15-tetracosaenoyl-CoA in the endoplasmic reticulum. RE3226R, encoded by ELOVL5 or ELOVL1 or ELOVL6 or ELOVL2. PMID 10970790. Closed in the default model.
- H+ + NADPH + 3-oxo-cis-15-tetracosaenoyl-CoA => NADP+ + 3(S)-hydroxy-cis-15-tetracosaenoyl-CoA in the endoplasmic reticulum. RE3234R (EC 1.1.1.35), encoded by ELOVL1. PMID 10970790. Closed in the default model.
- 3(S)-hydroxy-cis-15-tetracosaenoyl-CoA => H2O + trans,cis-2,15-tetracosadienoyl-CoA in the endoplasmic reticulum. RE3235R (EC 1.1.1.35), encoded by ELOVL1. PMID 10970790. Closed in the default model.
- H+ + NADPH + trans,cis-2,15-tetracosadienoyl-CoA => (15Z)-tetracosenoyl-CoA + NADP+ in the endoplasmic reticulum. RE3236R, encoded by ELOVL1. PMID 10970790. Closed in the default model.